Path2Models BMID000000142470: Phenylpropanoid biosynthesis
Organism: Oscillatoria nigro-viridis PCC 7112
1 reaction and 1 gene.
The model assigns no subsystems; reactions are grouped by the KEGG pathway of their KEGG reaction, so a group may be only a fragment of its pathway. Arrows are two-way because the pipeline did not curate directions.

1. beta-D-Glucosyl-2-coumarinate glucohydrolase, EC 3.2.1.21
   H2O + cis-beta-D-glucosyl-2-hydroxycinnamate ⇌ cis-2-coumarate + D-glucopyranose  (intracellular)
   Genes: Osc7112_5212
   KEGG R04998